# De Novo Triacylglycerol Biosynthesis TG(21:0/17:0/i-16:0) (SMP0035408, PW036310)

Organism: Homo sapiens
Category: Metabolic

## Reactions and transport
1. NADH + Dihydroxyacetone phosphate + Hydrogen Ion => NAD + Glycerol 3-phosphate; catalyst: Glycerol-3-phosphate dehydrogenase [NAD(+)], cytoplasmic (GPD1)
2. Heneicosanoyl-CoA + Glycerol 3-phosphate => Coenzyme A + LPA(21:0/0:0); catalyst: Glycerol-3-phosphate acyltransferase 1, mitochondrial (GPAM)
3. Heptadecanoyl-CoA + LPA(21:0/0:0) => Coenzyme A + PA(21:0/17:0); catalyst: 1-acyl-sn-glycerol-3-phosphate acyltransferase alpha (AGPAT1)
4. PA(21:0/17:0) + Water => DG(21:0/17:0/0:0) + Phosphate; catalyst: Phosphatidate phosphatase LPIN1 (LPIN1)
5. DG(21:0/17:0/0:0) + Isohexadecanoyl-CoA => Coenzyme A + TG(21:0/17:0/i-16:0); catalyst: Diacylglycerol O-acyltransferase 1 (DGAT1)

## Linked pathways
Glycolysis via Dihydroxyacetone phosphate

## Proteins
Glycerol-3-phosphate acyltransferase 1, mitochondrial (GPAM, Q9HCL2); Glycerol-3-phosphate dehydrogenase [NAD(+)], cytoplasmic (GPD1, P21695); 1-acyl-sn-glycerol-3-phosphate acyltransferase alpha (AGPAT1, Q99943); Diacylglycerol O-acyltransferase 1 (DGAT1, O75907); Phosphatidate phosphatase LPIN1 (LPIN1, Q14693)

## Metabolites
Coenzyme A; DG(21:0/17:0/0:0); Dihydroxyacetone phosphate; Glycerol 3-phosphate; Heneicosanoyl-CoA; Heptadecanoyl-CoA; Hydrogen Ion; Isohexadecanoyl-CoA; LPA(21:0/0:0); NAD; NADH; PA(21:0/17:0); Phosphate; TG(21:0/17:0/i-16:0); Water

## Description
A triglyceride (TG, triacylglycerol, TAG, or triacylglyceride) is an ester derived from glycerol and three fatty acids. Triglycerides are the main constituents of body fat in humans and other animals, as well as vegetable fat. They are also present in the blood to enable the bidirectional transference of adipose fat and blood glucose from the liver, and are a major component of human skin oils. (Wikipedia) De novo biosynthesis of triglycerides is also known as the phosphatidic acid pathway, and it is mainly associated with the liver and adipose tissue. All membrane-localized enzymes are coloured dark green in the image. First, dihydroxyacetone phosphate (or glycerone phosphate) from glycolysis is used by the cytosolic enzyme glycerol-3-phosphate dehydrogenase [NAD(+)] to synthesize sn-glycerol 3-phosphate. Second, the mitochondrial outer membrane enzyme glycerol-3-phosphate acyltransferase esterifies an acyl-group to the sn-1 position of sn-glycerol 3-phosphate to form 1-acyl-sn-glycerol 3-phosphate (lysophosphatidic acid or LPA). The next three steps are localized to the endoplasmic reticulum membrane. The enzyme 1-acyl-sn-glycerol-3-phosphate acyltransferase converts LPA into phosphatidic acid (1,2-diacyl-sn-glycerol 3-phosphate) by esterifying an acyl-group to the sn-2 position of the glycerol backbone. Next, magnesium-dependent phosphatidate phosphatase catalyzes the conversion of phosphatidic acid into diacylglycerol. Last, the enzyme diacylglycerol O-acyltransferase synthesizes triacylglycerol from diacylglycerol and a fatty acyl-CoA.

## References
PMID 18238778, PMID 21873652, PMID 16214399, PMID 8944226, PMID 24549054, PMID 7772607, PMID 14702039, PMID 17974005